Anthocyanin biosynthesis in Lacticaseibacillus paracasei subsp. paracasei Lpp37
Subsystem of Lactobacillus paracasei subsp. paracasei Lpp37 (Tjmoutinho/Lactobacillus), a genome-scale metabolic model of Lacticaseibacillus paracasei subsp. paracasei Lpp37. It holds 6 reactions and 1 gene.
The model file names no subsystems; reactions are grouped by the subsystem or pathway that their identifiers have in BiGG, VMH, KEGG or MetaCyc, so a group may be only a fragment of its pathway.

reaction | equation | compartment | EC | gene rule | PMID
hydroxycinnamoyl-CoA:anthocyanidin 3,5-diglucoside 5-O-glucoside-6'''-O-hydroxycinnamoyltransferase | 4-Coumaroyl-CoA + Pelargonin <-> CoA + Pelargonidin 3-O-beta-D-glucoside 5-O-(6-coumaroyl-beta-D-glucoside) | cytosol | 2.3.1.153 | 1256210_._3_._peg_._1461 | -
hydroxycinnamoyl-CoA:anthocyanidin 3,5-diglucoside 5-O-glucoside-6'''-O-hydroxycinnamoyltransferase | Caffeoyl-CoA + Cyanin <-> CoA + Cyanidin 3-glucoside 5-caffeoylglucoside | cytosol | 2.3.1.153 | 1256210_._3_._peg_._1461 | -
hydroxycinnamoyl-CoA:anthocyanidin 3,5-diglucoside 5-O-glucoside-6'''-O-hydroxycinnamoyltransferase | Caffeoyl-CoA + Delphin <-> CoA + Delphinidin 3-glucoside 5-caffoyl-glucoside | cytosol | 2.3.1.153 | 1256210_._3_._peg_._1461 | -
hydroxycinnamoyl-CoA:anthocyanidin 3,5-diglucoside 5-O-glucoside-6'''-O-hydroxycinnamoyltransferase | 4-Coumaroyl-CoA + Delphin <-> CoA + Delphinidin 3-O-beta-D-glucoside 5-O-(6-coumaroyl-beta-D-glucoside) | cytosol | 2.3.1.153 | 1256210_._3_._peg_._1461 | -
hydroxycinnamoyl-CoA:anthocyanidin 3,5-diglucoside 5-O-glucoside-6'''-O-hydroxycinnamoyltransferase | Caffeoyl-CoA + Pelargonin <-> CoA + Pelargonidin 3-glucoside 5-caffeoylglucoside | cytosol | 2.3.1.153 | 1256210_._3_._peg_._1461 | -
hydroxycinnamoyl-CoA:anthocyanidin 3,5-diglucoside 5-O-glucoside-6'''-O-hydroxycinnamoyltransferase | 4-Coumaroyl-CoA + Cyanin <-> CoA + Cyanidin 3-O-beta-D-glucoside 5-O-(6-coumaroyl-beta-D-glucoside) | cytosol | 2.3.1.153 | 1256210_._3_._peg_._1461 | -